One subsystem of Model Exported from COBRA Toolbox (emilpaulitz/PCM), a genome-scale metabolic model of an organism or community that the file does not name: 8 reactions and 1 gene.

reaction | equation | compartment | EC | gene rule | PMID
2-isopentenyl-diphosphate:AMP delta2-isopentenyltransferase | Adenosine 5-monophosphate + 2 H+, proton + Dimethylallyl_diphosphate + 0.447201 prot_standard → Diphosphate, Pyrophosphate + N6-Prenyladenosine 5'-phosphate | chloroplast | 2.5.1.27 | - | -
isopentenyladenosine-5'-monophosphate,NADPH---hemoprotein reductase:oxygen oxidoreductase (trans-zeatin-riboside-monophosphate-forming) | O2, oxygen + H+, proton + [Reduced NADPH---hemoprotein reductase] + N6-Prenyladenosine 5'-phosphate + 0.447201 prot_standard → H2O, water + [Oxidized NADPH---hemoprotein reductase] + trans-Zeatin riboside monophosphate | chloroplast | 1.14.13.- | - | -
isopentenyladenosine-5'-monophosphate,NADPH---hemoprotein reductase:oxygen oxidoreductase (trans-zeatin-riboside-monophosphate-forming) (reversible) | H2O, water + [Oxidized NADPH---hemoprotein reductase] + trans-Zeatin riboside monophosphate + 0.447201 prot_standard → O2, oxygen + H+, proton + [Reduced NADPH---hemoprotein reductase] + N6-Prenyladenosine 5'-phosphate | chloroplast | 1.14.13.- | - | -
dimethylallyl-diphosphate:ATP dimethylallyltransferase | Adenosine 5-triphosphate + 4 H+, proton + Dimethylallyl_diphosphate + 1.21599 prot_G00261 → Diphosphate, Pyrophosphate + N6-Prenyladenosine 5'-triphosphate | chloroplast | 2.5.1.112 | ATN13_1G33170 | -
dimethylallyl-diphosphate:ADP dimethylallyltransferase | Adenosine 5-diphosphate + 3 H+, proton + Dimethylallyl_diphosphate + 1.11093 prot_G00261 → Diphosphate, Pyrophosphate + N6-Prenyladenosine 5'-diphosphate | chloroplast | 2.5.1.112 | ATN13_1G33170 | -
trans-Zeatin riboside monophosphate dephosphorylation (reversible) | Orthophosphate + 2 H+, proton + trans-Zeatin riboside + 0.447201 prot_standard → H2O, water + trans-Zeatin riboside monophosphate | chloroplast | - | - | -
trans-Zeatin riboside monophosphate dephosphorylation | H2O, water + trans-Zeatin riboside monophosphate + 0.447201 prot_standard → Orthophosphate + 2 H+, proton + trans-Zeatin riboside | chloroplast | - | - | -
trans-zeatin riboside transporter, precursor for zeatin/cytokininin production | trans-Zeatin riboside [chloroplast] → trans-Zeatin riboside [cytosol] | several | - | - | -

Subsystem: cytokinin biosynthesis